Fatty acid biosynthesis in Butyricimonas virosa
Subsystem of 544645.0 (lanl/friendlyNets), a genome-scale metabolic model of Butyricimonas virosa. It holds 32 reactions and 14 genes.
The model file names no subsystems; reactions are grouped by the subsystem or pathway that their identifiers have in BiGG, VMH, KEGG or MetaCyc, so a group may be only a fragment of its pathway.

1. (3R)-3-Hydroxybutanoyl-[acyl-carrier-protein] hydro-lyase, EC 2.3.1.85, 2.3.1.86, 4.2.1.58
   (R)-3-Hydroxyoctanoyl-[acyl-carrier protein] <-> (2E)-Octenoyl-[acp] + H2O  (cytosol)
   Genes: QRO50037.1

2. Octanoyl-[acyl-carrier protein]:malonyl-CoA C-acyltransferase(decarboxylating, oxoacyl- and enoyl-reducing), EC 1.3.1.9, 2.3.1.86
   NADH + H+ + (2E)-Octenoyl-[acp] -> Octanoyl-ACP + NAD  (cytosol)
   Genes: QRO48622.1

3. Octanoyl-[acyl-carrier protein]:malonyl-[acyl-carrier-protein] C-acyltransferase (decarboxylating), EC 2.3.1.179, 2.3.1.180, 2.3.1.41
   Octanoyl-ACP + Malonyl-acyl-carrierprotein- -> CO2 + 3-oxodecanoyl-acp + ACP  (cytosol)
   Genes: QRO50734.1

4. (3R)-3-Hydroxydecanoyl-[acyl-carrier-protein]:NADP+ oxidoreductase, EC 1.1.1.100, 2.3.1.85, 2.3.1.86
   (R)-3-Hydroxydecanoyl-[acyl-carrier protein] + NADP <-> 3-oxodecanoyl-acp + NADPH + H+  (cytosol)
   Genes: QRO48777.1

5. [Acyl-carrier-protein] acetyltransferase
   hexadecanoyl-acp + CoA + H+ <-> Palmitoyl-CoA + ACP  (cytosol)
   Genes: QRO49759.1

6. Malonyl-CoA:[acyl-carrier-protein] S-malonyltransferase, EC 2.3.1.39, 2.3.1.85, 2.3.1.86
   H+ + Malonyl-CoA + ACP <-> CoA + Malonyl-acyl-carrierprotein-  (cytosol)
   Genes: QRO49759.1 or QRO50735.1

7. butyryl-[acyl-carrier protein]:malonyl-[acyl-carrier-protein] C-acyltransferase (decarboxylating), EC 2.3.1.179, 2.3.1.180, 2.3.1.41
   Butyryl-ACP + Malonyl-acyl-carrierprotein- -> 3-Oxohexanoyl-[acp] + CO2 + ACP  (cytosol)
   Genes: QRO50734.1

8. (3R)-3-Hydroxyhexanoyl-[acyl-carrier-protein]:NADP+ oxidoreductase, EC 1.1.1.100, 2.3.1.85, 2.3.1.86
   D-3-Hydroxyhexanoyl-[acp] + NADP <-> NADPH + 3-Oxohexanoyl-[acp]  (cytosol)
   Genes: QRO48777.1

9. acetyl-CoA:[acyl-carrier-protein] S-acetyltransferase, EC 2.3.1.179, 2.3.1.180, 2.3.1.38
   Acetyl-CoA + ACP <-> CoA + Acetyl-ACP  (cytosol)
   Genes: QRO50735.1

10. Acyl-[acyl-carrier-protein]:malonyl-[acyl-carrier-protein] C-acyltransferase (decarboxylating), EC 2.3.1.179, 2.3.1.180, 2.3.1.41
   Acetyl-ACP + Malonyl-acyl-carrierprotein- -> CO2 + Acetoacetyl-ACP + ACP  (cytosol)
   Genes: QRO50734.1

11. (3R)-3-Hydroxybutanoyl-[acyl-carrier protein]:NADP+ oxidoreductase, EC 1.1.1.100, 2.3.1.85, 2.3.1.86
   NADP + (R)-3-Hydroxybutanoyl-[acyl-carrier protein] <-> NADPH + Acetoacetyl-ACP  (cytosol)
   Genes: QRO48777.1

12. hexanoyl-[acyl-carrier protein]:malonyl-[acyl-carrier-protein] C-acyltransferase (decarboxylating), EC 2.3.1.179, 2.3.1.180, 2.3.1.41
   Hexanoyl-ACP + H+ + Malonyl-acyl-carrierprotein- -> 3-oxooctanoyl-acp + CO2 + ACP  (cytosol)
   Genes: QRO50734.1

13. (3R)-3-Hydroxyoctanoyl-[acyl-carrier-protein]:NADP+ oxidoreductase, EC 1.1.1.100, 2.3.1.85, 2.3.1.86
   NADP + (R)-3-Hydroxyoctanoyl-[acyl-carrier protein] <-> NADPH + H+ + 3-oxooctanoyl-acp  (cytosol)
   Genes: QRO48777.1

14. FabH, EC 2.3.1.180
   Acetyl-CoA + Malonyl-acyl-carrierprotein- -> Acetoacetyl-ACP + CoA + CO2  (cytosol)
   Genes: QRO50391.1 or QRO48582.1

15. Decanoyl-[acyl-carrier protein]:malonyl-[acyl-carrier-protein] C-acyltransferase (decarboxylating), EC 2.3.1.179, 2.3.1.180, 2.3.1.41
   Decanoyl-ACP + Malonyl-acyl-carrierprotein- -> 3-oxododecanoyl-acp + CO2 + ACP  (cytosol)
   Genes: QRO50734.1

16. (3R)-3-Hydroxydodecanoyl-[acyl-carrier-protein]:NADP+ oxidoreductase, EC 1.1.1.100, 2.3.1.85, 2.3.1.86
   D-3-Hydroxydodecanoyl-[acp] + NADP <-> NADPH + 3-oxododecanoyl-acp  (cytosol)
   Genes: QRO48777.1

17. dodecanoyl-[acyl-carrier-protein]:malonyl-[acyl-carrier-protein] C-acyltransferase (decarboxylating), EC 2.3.1.179, 2.3.1.180, 2.3.1.41
   Dodecanoyl-ACP + Malonyl-acyl-carrierprotein- -> 3-oxotetradecanoyl-acp + CO2 + ACP  (cytosol)
   Genes: QRO50734.1

18. (3R)-3-Hydroxytetradecanoyl-[acyl-carrier-protein]:NADP+ oxidoreductase, EC 1.1.1.100, 2.3.1.85, 2.3.1.86
   NADP + HMA <-> NADPH + 3-oxotetradecanoyl-acp  (cytosol)
   Genes: QRO48777.1

19. Tetradecanoyl-[acyl-carrier protein]:malonyl-[acyl-carrier-protein] C-acyltransferase (decarboxylating), EC 2.3.1.179, 2.3.1.180, 2.3.1.41
   Myristoyl-ACP + Malonyl-acyl-carrierprotein- -> CO2 + 3-oxohexadecanoyl-acp + ACP  (cytosol)
   Genes: QRO50734.1

20. (3R)-3-Hydroxypalmitoyl-[acyl-carrier-protein]:NADP+ oxidoreductase, EC 1.1.1.100, 2.3.1.85, 2.3.1.86
   R-3-hydroxypalmitoyl-acyl-carrierprotein- + NADP <-> 3-oxohexadecanoyl-acp + NADPH  (cytosol)
   Genes: QRO48777.1

21. (3R)-3-Hydroxybutanoyl-[acyl-carrier-protein] hydro-lyase, EC 4.2.1.58
   (R)-3-Hydroxybutanoyl-[acyl-carrier protein] <-> But-2-enoyl-[acyl-carrier protein] + H2O  (cytosol)
   Genes: QRO50037.1

22. Butyryl-[acyl-carrier protein]:malonyl-CoA C-acyltransferase(decarboxylating, oxoacyl- and enoyl-reducing), EC 1.3.1.9, 2.3.1.86
   NADH + 2 H+ + But-2-enoyl-[acyl-carrier protein] -> NAD + Butyryl-ACP  (cytosol)
   Genes: QRO48622.1

23. Decanoyl-[acyl-carrier protein]:malonyl-CoA C-acyltransferase(decarboxylating, oxoacyl- and enoyl-reducing), EC 1.3.1.9, 2.3.1.86
   (2E)-Decenoyl-[acp] + NADH + 2 H+ -> NAD + Decanoyl-ACP  (cytosol)
   Genes: QRO48622.1

24. (3R)-3-Hydroxybutanoyl-[acyl-carrier-protein] hydro-lyase, EC 2.3.1.85, 2.3.1.86, 4.2.1.58
   D-3-Hydroxyhexanoyl-[acp] <-> (2E)-Hexenoyl-[acp] + H2O  (cytosol)
   Genes: QRO50037.1

25. Hexanoyl-[acyl-carrier protein]:malonyl-CoA C-acyltransferase(decarboxylating, oxoacyl- and enoyl-reducing), EC 1.3.1.9, 2.3.1.86
   NADH + H+ + (2E)-Hexenoyl-[acp] -> NAD + Hexanoyl-ACP  (cytosol)
   Genes: QRO48622.1

26. Palmitate:CoA ligase (AMP-forming), EC 6.2.1.3
   ATP + CoA + Palmitate -> PPi + AMP + H+ + Palmitoyl-CoA  (cytosol)
   Genes: QRO52104.1 or QRO49338.1 or QRO49340.1 or QRO51731.1

27. (3R)-3-Hydroxybutanoyl-[acyl-carrier-protein] hydro-lyase, EC 2.3.1.85, 2.3.1.86, 4.2.1.58
   D-3-Hydroxydodecanoyl-[acp] <-> H2O + (2E)-Dodecenoyl-[acp]  (cytosol)
   Genes: QRO50037.1

28. Dodecanoyl-[acyl-carrier protein]:malonyl-CoA C-acyltransferase(decarboxylating, oxoacyl- and enoyl-reducing), EC 1.3.1.9, 2.3.1.86
   (2E)-Dodecenoyl-[acp] + NADH + 2 H+ -> Dodecanoyl-ACP + NAD  (cytosol)
   Genes: QRO48622.1

29. Acetyl-CoA:carbon-dioxide ligase (ADP-forming), EC 6.4.1.2
   ATP + Acetyl-CoA + H2CO3 -> ADP + Phosphate + H+ + Malonyl-CoA  (cytosol)
   Genes: QRO49726.1 or QRO49726.1 or QRO49230.1

30. Tetradecanoyl-[acyl-carrier protein]:malonyl-CoA C-acyltransferase(decarboxylating, oxoacyl- and enoyl-reducing), EC 1.3.1.9, 2.3.1.86
   (2E)-Tetradecenoyl-[acp] + NADH + 2 H+ -> NAD + Myristoyl-ACP  (cytosol)
   Genes: QRO48622.1

31. (3R)-3-Hydroxypalmitoyl-[acyl-carrier-protein] hydro-lyase, EC 2.3.1.85, 2.3.1.86, 4.2.1.61
   R-3-hydroxypalmitoyl-acyl-carrierprotein- <-> H2O + (2E)-Hexadecenoyl-[acp]  (cytosol)
   Genes: QRO50037.1

32. Hexadecanoyl-[acyl-carrier protein]:malonyl-CoA C-acyltransferase(decarboxylating, oxoacyl- and enoyl-reducing), EC 1.3.1.9, 2.3.1.86
   (2E)-Hexadecenoyl-[acp] + NADH + H+ -> NAD + hexadecanoyl-acp  (cytosol)
   Genes: QRO48622.1

Genes: QRO50037.1, QRO50734.1, QRO48622.1, QRO50391.1, QRO48582.1, QRO49759.1, QRO48777.1, QRO50735.1, QRO52104.1, QRO49338.1, QRO49340.1, QRO51731.1, QRO49726.1, QRO49230.1